Cardiolipin Biosynthesis CL(20:5(5Z,8Z,11Z,14Z,17Z)/18:1(9Z)/18:0/18:4(6Z,9Z,12Z,15Z)) (SMP0241094)

Organism: Homo sapiens
Category: Metabolite Pathway / Metabolic

Summary
Cardiolipin (CL) is an important component of the inner mitochondrial membrane where it constitutes about 20% of the total lipid composition. It is essential for the optimal function of numerous enzymes that are involved in mitochondrial energy metabolism (Wikipedia). Cardiolipin biosynthesis occurs mainly in the mitochondria, but there also exists an alternative synthesis route for CDP-diacylglycerol that takes place in the endoplasmic reticulum. This second route may supplement this pathway. All membrane-localized enzymes are coloured dark green in the image. First, dihydroxyacetone phosphate (or glycerone phosphate) from glycolysis is used by the cytosolic enzyme glycerol-3-phosphate dehydrogenase [NAD(+)] to synthesize sn-glycerol 3-phosphate. Second, the mitochondrial outer membrane enzyme glycerol-3-phosphate acyltransferase esterifies an acyl-group to the sn-1 position of sn-glycerol 3-phosphate to form 1-acyl-sn-glycerol 3-phosphate (lysophosphatidic acid or LPA). Third, the enzyme 1-acyl-sn-glycerol-3-phosphate acyltransferase converts LPA into phosphatidic acid (PA or 1,2-diacyl-sn-glycerol 3-phosphate) by esterifying an acyl-group to the sn-2 position of the glycerol backbone. PA is then transferred to the inner mitochondrial membrane to continue cardiolipin synthesis. Fourth, magnesium-dependent phosphatidate cytidylyltransferase catalyzes the conversion of PA into CDP-diacylglycerol. Fifth, CDP-diacylglycerol--glycerol-3-phosphate 3-phosphatidyltransferase synthesizes phosphatidylglycerophosphate (PGP). Sixth, phosphatidylglycerophosphatase and protein-tyrosine phosphatase dephosphorylates PGP to form phosphatidylglycerol (PG). Last, cardiolipin synthase catalyzes the synthesis of cardiolipin by transferring a phosphatidyl group from a second CDP-diacylglycerol to PG. It requires a divalent metal cation cofactor.

Proteins
Glycerol-3-phosphate dehydrogenase [NAD(+)], cytoplasmic (GPD1, P21695); 1-Acyl-sn-glycerol-3-phosphate acyltransferase epsilon (AGPAT5, Q9NUQ2); Phosphatidate cytidylyltransferase 2 (CDS2, O95674); CDP-diacylglycerol--glycerol-3-phosphate 3-phosphatidyltransferase, mitochondrial (PGS1, Q32NB8); Phosphatidylglycerophosphatase and protein-tyrosine phosphatase 1 (PTPMT1, Q8WUK0); Cardiolipin synthase (CRLS1, Q9UJA2); Glycerol-3-phosphate acyltransferase

Genes in the diagram
GPAM

Metabolites
Coenzyme A; Cytidine monophosphate; Cytidine triphosphate; Dihydroxyacetone phosphate; Eicosapentaenoyl-CoA; Glycerol 3-phosphate; Hydrogen Ion; LysoPA(20:5(5Z,8Z,11Z,14Z,17Z)/0:0); NAD; NADH; Oleoyl-CoA; PA(20:5(5Z,8Z,11Z,14Z,17Z)/18:1(9Z)); PG(16:0/16:0); Phosphate; Pyrophosphate; Water

Reactions among these elements
1. Dihydroxyacetone phosphate + NADH => Glycerol 3-phosphate + NAD; catalyst: Glycerol-3-phosphate dehydrogenase [NAD(+)], cytoplasmic (GPD1)
2. Eicosapentaenoyl-CoA + Glycerol 3-phosphate => Coenzyme A + LysoPA(20:5(5Z,8Z,11Z,14Z,17Z)/0:0); catalyst: Glycerol-3-phosphate acyltransferase (GPAM)

References
PMID 16678169, PMID 21173190, PMID 22409430, PMID 16460752, PMID 24549054, PMID 7772607, PMID 14702039, PMID 17974005